One subsystem of SRR9220524.asm1 (Gibbons-Lab/2021_microbiome_course_data), a genome-scale metabolic model of an organism or community that the file does not name: 193 reactions and 175 genes (part 1 of 2).
The model file names no subsystems; reactions are grouped by the subsystem or pathway that their identifiers have in BiGG, VMH, KEGG or MetaCyc, so a group may be only a fragment of its pathway.

- 2 hydroxy 3 methyl butanoate [cytosol] + H+ [cytosol] -> 2 hydroxy 3 methyl butanoate [extracellular space] + H+ [extracellular space]. 2 hydroxy 3 methylbutanoate transport, no gene assigned.
- 2 hydroxy 3 methyl pentanoate [cytosol] + H+ [cytosol] -> 2 hydroxy 3 methyl pentanoate [extracellular space] + H+ [extracellular space]. 2 hydroxy 3 methylpentanoate transport, no gene assigned.
- 2 Hydroxymethyl phenol [extracellular space] + H+ [extracellular space] <-> 2 Hydroxymethyl phenol [cytosol] + H+ [cytosol]. 2  hydroxymethyl phenol transport inout via proton symport, no gene assigned. MetaNetX MNXR94804.
- 2-Phosphoglycolate [extracellular space] + H+ [extracellular space] <-> 2-Phosphoglycolate [cytosol] + H+ [cytosol]. 2 Phosphoglycolate transport inout via proton symport, no gene assigned. MetaNetX MNXR94822.
- 3 AMP [extracellular space] + H+ [extracellular space] -> 3 AMP [cytosol] + H+ [cytosol]. 3  AMP transport inout via proton symport, no gene assigned. MetaNetX MNXR94856.
- 3 CMP [extracellular space] + H+ [extracellular space] -> 3 CMP [cytosol] + H+ [cytosol]. 3  CMP transport in via proton symport, no gene assigned. MetaNetX MNXR94860.
- 3 methylbutanoic acid [cytosol] + H+ [cytosol] <-> 3 methylbutanoic acid [extracellular space] + H+ [extracellular space]. 3 methylbutanoic acid transport H symport, no gene assigned.
- 3 UMP [extracellular space] + H+ [extracellular space] -> 3 UMP [cytosol] + H+ [cytosol]. 3  UMP transport in via proton symport, no gene assigned. MetaNetX MNXR94982.
- Trans 4 Hydroxy L proline [extracellular space] <-> Trans 4 Hydroxy L proline [cytosol]. Trans-4-Hydroxy-L-proline transport (transport mechanism unknown - evidence from biolog data), no gene assigned.
- 5-Dehydro-D-gluconate [extracellular space] <-> 5-Dehydro-D-gluconate [cytosol]. 5-Dehydro-D-gluconate transport (transport mechanism unknown - evidence from biolog data), no gene assigned.
- 5-Methylthio-D-ribose [extracellular space] + H+ [extracellular space] -> 5-Methylthio-D-ribose [cytosol] + H+ [cytosol]. 5 Methylthio D ribose transport inout via proton symport, no gene assigned. MetaNetX MNXR95090.
- L Arabinitol [extracellular space] <-> L Arabinitol [cytosol]. L arabinitol transport via passive diffusion, no gene assigned. MetaNetX MNXR95190.
- N-Acetyl-D-glucosamine [extracellular space] + Phosphoenolpyruvate [cytosol] -> N-Acetyl-D-glucosamine 6-phosphate [cytosol] + Pyruvate [cytosol]. N-Acetyl-D-glucosamine transport via PEP:Pyr PTS, encoded by k141_3_64 or (k141_50_18 and k141_50_19) or (k141_17_123 and k141_50_18 and k141_50_19). MetaNetX MNXR95253.
- D-Galactose [extracellular space] + Phosphoenolpyruvate [cytosol] <-> D-Galactose 6-phosphate [cytosol] + Pyruvate [cytosol]. Galactose transport via PTS, encoded by k141_43_46 and k141_43_47 and k141_50_18 and k141_50_19.
- Lactose [extracellular space] + Phosphoenolpyruvate [cytosol] <-> Lactose-6-phosphate [cytosol] + Pyruvate [cytosol]. Lactose transport via PEP:Pyr PTS, encoded by k141_43_46 and k141_43_47. MetaNetX MNXR101001.
- Adenosine [extracellular space] + H+ [extracellular space] -> Adenosine [cytosol] + H+ [cytosol]. Adenosine transport in via proton symport, encoded by k141_31_148. Rhea 29987, 29988; MetaNetX MNXR95461.
- Ala-Gln [extracellular space] + ATP [cytosol] + H2O [cytosol] -> ADP [cytosol] + Ala-Gln [cytosol] + H+ [cytosol] + Phosphate [cytosol]. Dipeptide transport via ABC system ala-gln, encoded by k141_46_4.
- L-alanylglycine [extracellular space] + ATP [cytosol] + H2O [cytosol] -> ADP [cytosol] + L-alanylglycine [cytosol] + H+ [cytosol] + Phosphate [cytosol]. Dipeptide transport via ABC system ala-gly, encoded by k141_46_4.
- Ala-His [extracellular space] + ATP [cytosol] + H2O [cytosol] -> ADP [cytosol] + Ala-His [cytosol] + H+ [cytosol] + Phosphate [cytosol]. Dipeptide transport via ABC system ala-his, encoded by k141_46_4.
- Ala-Leu [extracellular space] + ATP [cytosol] + H2O [cytosol] -> ADP [cytosol] + Ala-Leu [cytosol] + H+ [cytosol] + Phosphate [cytosol]. Dipeptide transport via ABC system ala-leu, encoded by k141_46_4.
- Ala-L-Thr-L [extracellular space] + ATP [cytosol] + H2O [cytosol] -> ADP [cytosol] + Ala-L-Thr-L [cytosol] + H+ [cytosol] + Phosphate [cytosol]. Dipeptide transport via ABC system ala-thr, encoded by k141_46_4.
- L-Alanine [extracellular space] + ATP [cytosol] + H2O [cytosol] -> ADP [cytosol] + L-Alanine [cytosol] + H+ [cytosol] + Phosphate [cytosol]. L-alanine transport via ABC system, encoded by k141_17_17 or k141_20_32 or k141_24_11 or k141_39_83 or k141_39_84 or (k141_11_117 and k141_7_94). MetaNetX MNXR95703.
- Arbutin [extracellular space] + Phosphoenolpyruvate [cytosol] -> Arbutin 6-phosphate [cytosol] + Pyruvate [cytosol]. Arbutin transport via PEPPyr PTS, encoded by (k141_3_15 and k141_50_18) or (k141_50_18 and k141_50_19) or (k141_3_64 and k141_50_18 and k141_50_19). Rhea 34943, 34944; MetaNetX MNXR95932.
- L-Arabinose [extracellular space] + ATP [cytosol] + H2O [cytosol] -> ADP [cytosol] + L-Arabinose [cytosol] + H+ [cytosol] + Phosphate [cytosol]. L-arabinose transport via ABC system (EC 3.6.3.17), encoded by k141_10_49 and k141_35_48. MetaNetX MNXR95935.
- L-Arabinose [extracellular space] + H+ [extracellular space] -> L-Arabinose [cytosol] + H+ [cytosol]. L-arabinose transport via proton symport, encoded by k141_10_49 or k141_65_26. MetaNetX MNXR95936.
- L-Arginine [extracellular space] + L Ornithine [cytosol] <-> L-Arginine [cytosol] + L Ornithine [extracellular space]. Arginineornithine antiporter, encoded by k141_3_12.
- L-Ascorbate [extracellular space] + Phosphoenolpyruvate [cytosol] -> L-ascorbate-6-phosphate [cytosol] + Pyruvate [cytosol]. L-ascorbate transport via PEP:Pyr PTS, encoded by k141_50_18 and k141_50_19.
- L-Aspartate [extracellular space] + ATP [cytosol] + H2O [cytosol] -> ADP [cytosol] + L-Aspartate [cytosol] + H+ [cytosol] + Phosphate [cytosol]. L-aspartate transport via ABC system (EC 3.6.3.21), encoded by k141_17_17 or k141_20_32 or k141_24_11 or k141_39_83 or k141_39_84 or (k141_17_16 and k141_20_31) or (k141_31_10 and k141_31_7 and k141_31_9). Rhea 29039, 29040; MetaNetX MNXR96103.
- L-Aspartate [extracellular space] + H+ [extracellular space] -> L-Aspartate [cytosol] + H+ [cytosol]. L aspartate reversible transport via proton symport, encoded by k141_18_51. MetaNetX MNXR96106.
- Beta-Alanine [extracellular space] + H+ [extracellular space] -> Beta-Alanine [cytosol] + H+ [cytosol]. Beta Alanine transport in via proton symport, encoded by k141_3_27. Rhea 29459, 29460; MetaNetX MNXR96212.
- ATP [cytosol] + Biotin [extracellular space] + H2O [cytosol] -> ADP [cytosol] + Biotin [cytosol] + H+ [cytosol] + Phosphate [cytosol]. Biotin ABC transporter, encoded by k141_17_37 and k141_17_85 and k141_17_86 and k141_17_87.
- ATP [cytosol] + Calcium [cytosol] + H2O [cytosol] -> ADP [cytosol] + Calcium [extracellular space] + H+ [cytosol] + Phosphate [cytosol]. Calcium efflux  via ABC system (EC 3.6.3.8), encoded by k141_29_101 or k141_9_44 or k141_9_63. Rhea 18105, 18106; MetaNetX MNXR96435.
- ATP [cytosol] + Cadmium [cytosol] + H2O [cytosol] -> ADP [cytosol] + Cadmium [extracellular space] + H+ [cytosol] + Phosphate [cytosol]. Cadmium transport out via ABC system (EC 3.6.3.3, 3.6.3.46), encoded by k141_30_29 or k141_43_137 or k141_43_142. Rhea 12132, 12133; MetaNetX MNXR96495.
- ATP [cytosol] + Cellobiose [extracellular space] + H2O [cytosol] -> ADP [cytosol] + Cellobiose [cytosol] + H+ [cytosol] + Phosphate [cytosol]. Cellobiose transport via ATP transporter, encoded by k141_17_67 or k141_50_70. MetaNetX MNXR96587.
- Methanethiol [extracellular space] <-> Methanethiol [cytosol]. Methanethiol diffusion, no gene assigned. MetaNetX MNXR96663.
- ATP [cytosol] + L-Cysteine [extracellular space] + H2O [cytosol] -> ADP [cytosol] + L-Cysteine [cytosol] + H+ [cytosol] + Phosphate [cytosol]. L-cysteine transport via ABC system (EC 3.6.3.21), encoded by k141_17_17 or k141_20_32 or k141_24_11 or k141_39_83 or k141_39_84 or (k141_17_17 and k141_20_32 and k141_39_82). Rhea 29783, 29784; MetaNetX MNXR97025.
- Cytidine [extracellular space] + H+ [extracellular space] -> Cytidine [cytosol] + H+ [cytosol]. Cytidine transport in via proton symport, encoded by k141_31_148. Rhea 29983, 29984; MetaNetX MNXR97044.
- Chloride [extracellular space] <-> Chloride [cytosol]. Major Facilitator(MFS) TCDB:2.A.1.14.6, encoded by k141_10_27. Rhea 29823, 29824; MetaNetX MNXR96797.
- D-Alanine [extracellular space] + H+ [extracellular space] -> D-Alanine [cytosol] + H+ [cytosol]. D-alanine transport via proton symport, encoded by k141_17_18 or k141_39_142. Rhea 28903, 28904; MetaNetX MNXR97135.
- Dodecanoate (n-C12:0) [periplasm] + H+ [periplasm] -> Dodecanoate (n-C12:0) [cytosol] + H+ [cytosol]. Dodecanoate transport via proton symport, no gene assigned. MetaNetX MNXR97210.
- Dextrin [extracellular space] + H+ [extracellular space] -> Dextrin [cytosol] + H+ [cytosol]. Dextrin transport in via proton symport, no gene assigned. MetaNetX MNXR97260.
- Dihydroxyacetone [extracellular space] <-> Dihydroxyacetone [cytosol]. Dihydroxyacetone transport via facilitated diffusion, encoded by k141_18_7. MetaNetX MNXR97367.
- Ala L asp L [extracellular space] + ATP [cytosol] + H2O [cytosol] -> ADP [cytosol] + Ala L asp L [cytosol] + H+ [cytosol] + Phosphate [cytosol]. Dipeptide transport via ABC system  ala asp, encoded by k141_46_4 or (k141_39_72 and k141_39_73 and k141_39_74 and k141_39_76). Rhea 37263, 37264; MetaNetX MNXR97467.
- ATP [cytosol] + Gly glu L [extracellular space] + H2O [cytosol] -> ADP [cytosol] + Gly glu L [cytosol] + H+ [cytosol] + Phosphate [cytosol]. Dipeptide transport via ABC system  gly glu, encoded by k141_46_4 or (k141_39_72 and k141_39_73 and k141_39_74 and k141_39_76). MetaNetX MNXR97468.
- ATP [cytosol] + H2O [cytosol] + Met L ala L C8H16N2O3S [extracellular space] -> ADP [cytosol] + H+ [cytosol] + Met L ala L C8H16N2O3S [cytosol] + Phosphate [cytosol]. Dipeptide transport via ABC system  met ala, encoded by k141_46_4 or (k141_39_72 and k141_39_73 and k141_39_74 and k141_39_76). MetaNetX MNXR97470.
- ATP [cytosol] + Gly asp L [extracellular space] + H2O [cytosol] -> ADP [cytosol] + Gly asp L [cytosol] + H+ [cytosol] + Phosphate [cytosol]. Dipeptide transport via ABC system  gly asp, encoded by k141_46_4 or (k141_39_72 and k141_39_73 and k141_39_74 and k141_39_76). MetaNetX MNXR142734.
- ATP [cytosol] + Gly pro L C7H12N2O3 [extracellular space] + H2O [cytosol] -> ADP [cytosol] + Gly pro L C7H12N2O3 [cytosol] + H+ [cytosol] + Phosphate [cytosol]. Dipeptide transport via ABC system  gly pro L, encoded by k141_46_4 or (k141_39_72 and k141_39_73 and k141_39_74 and k141_39_76). MetaNetX MNXR97472.
- ATP [cytosol] + Cys Gly [extracellular space] + H2O [cytosol] -> ADP [cytosol] + Cys Gly [cytosol] + H+ [cytosol] + Phosphate [cytosol]. Dipeptide transport via ABC system  cgly, encoded by k141_46_4 or (k141_39_72 and k141_39_73 and k141_39_74 and k141_39_76). MetaNetX MNXR96656.
- Ala L glu L [extracellular space] + ATP [cytosol] + H2O [cytosol] -> ADP [cytosol] + Ala L glu L [cytosol] + H+ [cytosol] + Phosphate [cytosol]. Dipeptide transport via ABC system  ala glu, encoded by k141_46_4 or (k141_39_72 and k141_39_73 and k141_39_74 and k141_39_76). MetaNetX MNXR97474.
- ATP [cytosol] + Gly asn L [extracellular space] + H2O [cytosol] -> ADP [cytosol] + Gly asn L [cytosol] + H+ [cytosol] + Phosphate [cytosol]. Dipeptide transport via ABC system  gly asn, encoded by k141_46_4 or (k141_39_72 and k141_39_73 and k141_39_74 and k141_39_76). MetaNetX MNXR97479.
- 5'-deoxyribose [cytosol] -> 5'-deoxyribose [extracellular space]. 5-Deoxy-D-ribose transport by diffusion, no gene assigned.
- H+ [extracellular space] + D-Serine [extracellular space] -> H+ [cytosol] + D-Serine [cytosol]. D-serine transport via proton symport, encoded by k141_17_18 or k141_39_142. MetaNetX MNXR97798.
- ATP [cytosol] + Fe2+ [extracellular space] + H2O [cytosol] -> ADP [cytosol] + Fe2+ [cytosol] + H+ [cytosol] + Phosphate [cytosol]. Iron (II) transport via ABC system, encoded by k141_10_118 or k141_17_53 or k141_17_54 or k141_17_55 or k141_17_56 or (k141_10_117 and k141_10_118) or (k141_17_53 and k141_51_88 and k141_51_89) or (k141_51_88 and k141_51_89 and k141_51_90) or (k141_17_53 and k141_51_88 and k141_51_89 and k141_51_90). MetaNetX MNXR99504.
- ATP [cytosol] + Fe(III)dicitrate [extracellular space] + H2O [cytosol] -> ADP [cytosol] + 2 Citrate [cytosol] + Iron (Fe3+) [cytosol] + H+ [cytosol] + Phosphate [cytosol]. Iron transport from ferric-dicitrate via ABC system, encoded by k141_51_88 and k141_51_89.
- Acetate [extracellular space] + Citrate [cytosol] -> Acetate [cytosol] + Citrate [extracellular space]. Citrate transport via acetate antiport, encoded by k141_7_115. MetaNetX MNXR96723.
- ATP [cytosol] + 2 Citrate [extracellular space] + Iron (Fe3+) [extracellular space] + H2O [cytosol] -> ADP [cytosol] + 2 Citrate [cytosol] + Iron (Fe3+) [cytosol] + H+ [cytosol] + Phosphate [cytosol]. Iron  III  dicitrate transport via ABC system, encoded by k141_11_42 or k141_51_89 or (k141_51_88 and k141_51_89). MetaNetX MNXR99538.
- ATP [cytosol] + Iron (Fe3+) [extracellular space] + H2O [cytosol] -> ADP [cytosol] + Iron (Fe3+) [cytosol] + H+ [cytosol] + Phosphate [cytosol]. Iron (III) transport via ABC system (EC 3.6.3.30), encoded by k141_11_42 or k141_17_56 or k141_39_141 or k141_51_89 or k141_59_26 or (k141_11_42 and k141_17_56) or (k141_11_42 and k141_51_89) or (k141_17_55 and k141_50_70) or (k141_17_56 and k141_39_141) or (k141_39_141 and k141_51_89) or (k141_51_88 and k141_51_90 and k141_51_91). Rhea 12332, 12333; MetaNetX MNXR99525.
- Formate [extracellular space] + H+ [extracellular space] -> Formate [cytosol] + H+ [cytosol]. Formate transport in via proton symport, encoded by k141_3_62. MetaNetX MNXR99621.
- D-Fructose [extracellular space] + Phosphoenolpyruvate [cytosol] -> D-Fructose 1-phosphate [cytosol] + Pyruvate [cytosol]. D-fructose transport via PEP:Pyr PTS, encoded by k141_10_22 or k141_50_135 or (k141_10_102 and k141_7_154) or (k141_10_102 and k141_9_36) or (k141_10_22 and k141_50_18 and k141_50_19) or (k141_10_225 and k141_39_39 and k141_39_40) or (k141_39_39 and k141_39_40 and k141_39_41) or (k141_39_39 and k141_39_40 and k141_50_136) or (k141_39_40 and k141_50_133 and k141_50_135) or (k141_50_133 and k141_50_18 and k141_50_19) or (k141_50_134 and k141_50_18 and k141_50_19) or (k141_50_135 and k141_50_18 and k141_50_19) or (k141_50_133 and k141_50_134 and k141_50_135 and k141_50_18 and k141_50_19). MetaNetX MNXR99661.
- L-Fucose [extracellular space] <-> L-Fucose [cytosol]. L-Fucose transport (transport mechanism unknown - evidence from biolog data), no gene assigned.
- Fumarate [extracellular space] + H+ [extracellular space] -> Fumarate [cytosol] + H+ [cytosol]. Fumarate reversible transport via symport, encoded by k141_10_69. MetaNetX MNXR99713.
- Galactitol [extracellular space] + Phosphoenolpyruvate [cytosol] -> Galactitol 1-phosphate [cytosol] + Pyruvate [cytosol]. Galactitol transport via PEP:Pyr PTS, encoded by (k141_11_100 and k141_11_101) or (k141_11_101 and k141_11_102) or (k141_50_18 and k141_50_19) or (k141_11_100 and k141_11_101 and k141_50_18 and k141_50_19). MetaNetX MNXR100018.
- D-Galacturonate [extracellular space] <-> D-Galacturonate [cytosol]. D-Galacturonate transport (transport mechanism unknown - evidence from biolog data), no gene assigned.
- D-Galacturonate [extracellular space] + H+ [extracellular space] -> D-Galacturonate [cytosol] + H+ [cytosol]. D-galacturonate transport via proton symport, reversible, encoded by k141_18_50. MetaNetX MNXR100020.
- D-Galactose [extracellular space] + H+ [extracellular space] -> D-Galactose [cytosol] + H+ [cytosol]. D galactose transport in via proton symport, encoded by k141_39_150. Rhea 29019, 29020; MetaNetX MNXR100026.
- D-Glucosamine [extracellular space] + Phosphoenolpyruvate [cytosol] -> D-Glucosamine 6-phosphate [cytosol] + Pyruvate [cytosol]. D-glucosamine transport via PEP:Pyr PTS, encoded by k141_17_28 or k141_3_64 or (k141_50_18 and k141_50_19) or (k141_17_123 and k141_50_18 and k141_50_19). MetaNetX MNXR100034.
- D Gluconate [extracellular space] + H+ [extracellular space] -> D Gluconate [cytosol] + H+ [cytosol]. D gluconate transport via proton symport, no gene assigned. Rhea 28831, 28832; MetaNetX MNXR100209.
- D-Glucuronate [extracellular space] + H+ [extracellular space] -> D-Glucuronate [cytosol] + H+ [cytosol]. D-glucuronate transport via proton symport, reversible, encoded by k141_18_50 or k141_3_68. Rhea 28955, 28956; MetaNetX MNXR100234.
- ATP [cytosol] + D-Glucose [extracellular space] + H2O [cytosol] -> ADP [cytosol] + D-Glucose [cytosol] + H+ [cytosol] + Phosphate [cytosol]. D-glucose transport via ABC system (EC 3.6.3.17), encoded by k141_39_125 or k141_39_52 or (k141_39_126 and k141_39_52 and k141_3_46). MetaNetX MNXR100236.
- D-Glucose [extracellular space] + Phosphoenolpyruvate [cytosol] -> D-Glucose 6-phosphate [cytosol] + Pyruvate [cytosol]. D-glucose transport via PEP:Pyr PTS, encoded by k141_3_64 or (k141_17_123 and k141_50_18 and k141_50_19) or (k141_50_133 and k141_50_18 and k141_50_19) or (k141_50_134 and k141_50_18 and k141_50_19) or (k141_50_135 and k141_50_18 and k141_50_19) or (k141_17_123 and k141_39_121 and k141_50_18 and k141_50_19). MetaNetX MNXR100237.
- ATP [cytosol] + L-Glutamine [extracellular space] + H2O [cytosol] -> ADP [cytosol] + L-Glutamine [cytosol] + H+ [cytosol] + Phosphate [cytosol]. L-glutamine transport via ABC system (EC 3.6.3.21), encoded by k141_17_17 or k141_20_32 or k141_24_11 or k141_29_5 or k141_39_83 or k141_39_84 or (k141_20_31 and k141_24_10) or (k141_24_10 and k141_24_11) or (k141_31_10 and k141_31_7 and k141_31_8 and k141_31_9). Rhea 29895, 29896; MetaNetX MNXR100258.
- ATP [cytosol] + Beta-1,3/1,4-glucan (Barley, n=6, Glc beta1->3,4 Glc) [extracellular space] + H2O [cytosol] -> ADP [cytosol] + Beta-1,3/1,4-glucan (Barley, n=6, Glc beta1->3,4 Glc) [cytosol] + H+ [cytosol] + Phosphate [cytosol]. Glucan transport via ATP transporter, no gene assigned. MetaNetX MNXR100279.
- ATP [cytosol] + Beta-1,3/1,4-glucan (Barley, n=4, Glc beta1->3,4 Glc) [extracellular space] + H2O [cytosol] -> ADP [cytosol] + Beta-1,3/1,4-glucan (Barley, n=4, Glc beta1->3,4 Glc) [cytosol] + H+ [cytosol] + Phosphate [cytosol]. Glucan transport via ATP transporter, no gene assigned. MetaNetX MNXR100280.
- ATP [cytosol] + L-Glutamate [extracellular space] + H2O [cytosol] -> ADP [cytosol] + L-Glutamate [cytosol] + H+ [cytosol] + Phosphate [cytosol]. L-glutamate transport via ABC system (EC 3.6.3.21), encoded by k141_17_17 or k141_20_32 or k141_24_11 or k141_39_83 or k141_39_84 or (k141_17_16 and k141_20_31) or (k141_20_31 and k141_20_32) or (k141_31_10 and k141_31_7 and k141_31_9). Rhea 29035, 29036; MetaNetX MNXR100299.
- L-Glutamate [extracellular space] + H+ [extracellular space] -> L-Glutamate [cytosol] + H+ [cytosol]. L glutamate transport via proton symport  reversible, encoded by k141_18_51. MetaNetX MNXR100300.
- L-Glutamate [extracellular space] + Sodium [extracellular space] -> L-Glutamate [cytosol] + Sodium [cytosol]. Na+/glutamate symport, encoded by k141_10_69 or k141_18_51 or k141_43_29. Rhea 29031, 29032; MetaNetX MNXR100285.
- ATP [cytosol] + Glycine betaine [extracellular space] + H2O [cytosol] -> ADP [cytosol] + Glycine betaine [cytosol] + H+ [cytosol] + Phosphate [cytosol]. Glycine betaine transport via ABC system, encoded by k141_24_75 or (k141_10_121 and k141_10_122) or (k141_24_74 and k141_24_75) or (k141_10_121 and k141_24_74 and k141_24_75). Rhea 32783, 32784; MetaNetX MNXR100314.
- ATP [cytosol] + Glycerol 3-phosphate [extracellular space] + H2O [cytosol] -> ADP [cytosol] + Glycerol 3-phosphate [cytosol] + H+ [cytosol] + Phosphate [cytosol]. Sn-Glycerol 3-phosphate transport via ABC system (EC 3.6.3.20), encoded by (k141_39_125 and k141_39_52) or (k141_39_126 and k141_3_44 and k141_3_46). Rhea 21668, 21669; MetaNetX MNXR100320.
- ATP [cytosol] + Gly-Cys [extracellular space] + H2O [cytosol] -> ADP [cytosol] + Gly-Cys [cytosol] + Phosphate [cytosol]. Gly-Cys ABC transporters, encoded by k141_46_4.
- ATP [cytosol] + Gly-Gln [extracellular space] + H2O [cytosol] -> ADP [cytosol] + Gly-Gln [cytosol] + H+ [cytosol] + Phosphate [cytosol]. Dipeptide transport via ABC system gly-gln, encoded by k141_46_4.
- ATP [cytosol] + Glycine-glycine-glutamine tripeptide [extracellular space] + H2O [cytosol] -> ADP [cytosol] + Glycine-glycine-glutamine tripeptide [cytosol] + H+ [cytosol] + Phosphate [cytosol]. Tripeptide transport, encoded by k141_46_4.
- ATP [cytosol] + Gly-Leu [extracellular space] + H2O [cytosol] -> ADP [cytosol] + Gly-Leu [cytosol] + Phosphate [cytosol]. Gly-Leu ABC transporters, encoded by k141_46_4.
- ATP [cytosol] + Gly-Met [extracellular space] + H2O [cytosol] -> ADP [cytosol] + Gly-Met [cytosol] + H+ [cytosol] + Phosphate [cytosol]. Dipeptide transport via ABC system gly-met, encoded by k141_46_4.
- ATP [cytosol] + Gly-Phe [extracellular space] + H2O [cytosol] -> ADP [cytosol] + Gly-Phe [cytosol] + Phosphate [cytosol]. Gly-Phe ABC transporters, encoded by k141_46_4.
- ATP [cytosol] + Gly-Tyr [extracellular space] + H2O [cytosol] -> ADP [cytosol] + Gly-Tyr [cytosol] + Phosphate [cytosol]. Gly-Try ABC transporters, encoded by k141_46_4.
- ATP [cytosol] + Glycine [periplasm] + H2O [cytosol] -> ADP [cytosol] + Glycine [cytosol] + H+ [cytosol] + Phosphate [cytosol]. Glycine transport via ABC system, encoded by (k141_20_32 and k141_24_11) or (k141_60_16 and k141_7_94). MetaNetX MNXR100367.
- ATP [cytosol] + Reduced glutathione [extracellular space] + H2O [cytosol] -> ADP [cytosol] + Reduced glutathione [cytosol] + H+ [cytosol] + Phosphate [cytosol]. Glutathione transport, encoded by k141_17_69 or k141_17_71 or (k141_17_17 and k141_20_32) or (k141_20_31 and k141_20_32).
- Hydrogen sulfide [cytosol] <-> Hydrogen sulfide [extracellular space]. H2s transport (diffusion), spontaneous (no gene). MetaNetX MNXR100494.
- ATP [cytosol] + H2O [cytosol] + L-Histidine [extracellular space] -> ADP [cytosol] + H+ [cytosol] + L-Histidine [cytosol] + Phosphate [cytosol]. L-histidine transport via ABC system (EC 3.6.3.21), encoded by k141_17_17 or k141_20_32 or k141_24_11 or k141_31_8 or k141_39_83 or k141_39_84. Rhea 29891, 29892; MetaNetX MNXR100644.
- H+ [extracellular space] + Hydroquinone [extracellular space] <-> H+ [cytosol] + Hydroquinone [cytosol]. Hydroquinone transport inout via proton symport, no gene assigned. MetaNetX MNXR100703.
- ATP [cytosol] + H2O [cytosol] + L-Isoleucine [extracellular space] -> ADP [cytosol] + H+ [cytosol] + L-Isoleucine [cytosol] + Phosphate [cytosol]. L-isoleucine transport via ABC system, encoded by k141_17_17 or k141_20_32 or k141_24_11 or k141_39_83 or k141_39_84 or (k141_11_117 and k141_7_94). Rhea 29819, 29820; MetaNetX MNXR100821.
- H+ [extracellular space] + L-Isoleucine [extracellular space] -> H+ [cytosol] + L-Isoleucine [cytosol]. L isoleucine reversible transport via proton symport, encoded by k141_17_19 or k141_51_32. MetaNetX MNXR100822.
- Myo-Inositol [extracellular space] <-> Myo-Inositol [cytosol]. Myo-Inositol transport (transport mechanism unknown - evidence from biolog data), no gene assigned.
- ATP [cytosol] + H2O [cytosol] + Myo-Inositol [extracellular space] -> ADP [cytosol] + H+ [cytosol] + Myo-Inositol [cytosol] + Phosphate [cytosol]. Inositol transport in via ABC transport, encoded by k141_31_177 and k141_39_52. MetaNetX MNXR100846.
- H+ [extracellular space] + Inosine [extracellular space] -> H+ [cytosol] + Inosine [cytosol]. Inosine transport in via proton symport, encoded by k141_31_148. Rhea 29963, 29964; MetaNetX MNXR100850.
- ATP [cytosol] + H2O [cytosol] + Lactose [extracellular space] -> ADP [cytosol] + H+ [cytosol] + Lactose [cytosol] + Phosphate [cytosol]. Lactose transport via ABC system (import), encoded by k141_39_125 or (k141_17_68 and k141_17_71) or (k141_39_126 and k141_51_20). MetaNetX MNXR101024.
- ATP [cytosol] + H2O [cytosol] + L-Leucine [extracellular space] -> ADP [cytosol] + H+ [cytosol] + L-Leucine [cytosol] + Phosphate [cytosol]. L-leucine transport via ABC system, encoded by k141_17_17 or k141_20_32 or k141_24_11 or k141_39_83 or k141_39_84 or (k141_11_117 and k141_7_94). Rhea 29807, 29808; MetaNetX MNXR101054.
- L-Leucine [periplasm] + Sodium [periplasm] <-> L-Leucine [cytosol] + Sodium [cytosol]. L-leucine transport in via sodium symport, encoded by k141_17_19. Rhea 29263, 29264; MetaNetX MNXR101056.
- H+ [extracellular space] + L-Leucine [extracellular space] -> H+ [cytosol] + L-Leucine [cytosol]. L leucine reversible transport via proton symport, encoded by k141_17_19 or k141_39_120 or k141_51_32. MetaNetX MNXR101055.
- H+ [extracellular space] + Lipoate [extracellular space] -> H+ [cytosol] + Lipoate [cytosol]. Lipoate transport via proton symport, encoded by k141_50_148.

Subsystem: Transport